curacin A biosynthesis in an organism or community that the file does not name
Subsystem of L_lactis_310 (DriesClose/Validation-PaRMMoSaHN), a genome-scale metabolic model of an organism or community that the file does not name. It holds 3 reactions and 1 gene.

reaction | equation | compartment | EC | gene rule | PMID
malonyl-CoA carboxy-lyase (acetyl-CoA-forming) | H+ + Malonyl-CoA => CO2 + Acetyl-CoA | cytosol | 4.1.1.9 | MAHDIM_04625 | -
Methylmalonyl-CoA carboxy-lyase | Methylmalonyl-CoA => CO2 + Propionyl-CoA | cytosol | 4.1.1.9 | MAHDIM_04625 | -
methylmalonyl-CoA carboxy-lyase | H+ + L-methylmalonyl-CoA => CO2 + Propionyl-CoA | cytosol | 4.1.1.9 | MAHDIM_04625 | -